D-Glutamine and D-glutamate metabolism in Clostridium acetobutylicum ATCC 824
Subsystem of Clostridium_acetobutylicum_ATCC_824_SEED_model (Waschina/gapseqEval), a genome-scale metabolic model of Clostridium acetobutylicum ATCC 824. It holds 3 reactions.
The model file names no subsystems; reactions are grouped by the subsystem or pathway that their identifiers have in BiGG, VMH, KEGG or MetaCyc, so a group may be only a fragment of its pathway.

reaction | equation | compartment | EC | gene rule | PMID
UDP-N-acetylmuramate:L-alanine ligase (ADP-forming) | UDP-MurNAc + ATP + L-Alanine -> H+ + UDP-N-acetylmuramoyl-L-alanine + ADP + Phosphate | cytosol_0 | 6.3.2.8 | unknown gene | -
UDP-N-acetylmuramoyl-L-alanine:D-glutamate ligase(ADP-forming) | ATP + D-Glutamate + UDP-N-acetylmuramoyl-L-alanine -> Phosphate + ADP + UDP-N-acetylmuramoyl-L-alanyl-D-glutamate + H+ | cytosol_0 | 6.3.2.9 | unknown gene | -
glutamate racemase | L-Glutamate -> D-Glutamate | cytosol_0 | 5.1.1.3 | unknown gene | -